Path2Models BMID000000141484: Phenylalanine metabolism
Organism: Sulfolobus acidocaldarius (strain ATCC 33909 / DSM 639 / JCM 8929 / NBRC 15157 / NCIMB 11770)
15 reactions and 33 genes.
The model assigns no subsystems; reactions are grouped by the KEGG pathway of their KEGG reaction, so a group may be only a fragment of its pathway. Arrows are two-way because the pipeline did not curate directions.

reaction | equation | compartment | EC | gene rule | PMID
Phenylacetate:CoA ligase | diphosphate(3-) + AMP + phenylacetyl-CoA(4-) <-> CoA + ATP + phenylacetate | intracellular | 6.2.1.-, 6.2.1.30 | SACI_RS11080 or MetaCyc_GH9J_2105_MONOMER or MetaCyc_GH9J_2246_MONOMER | -
R09840 | H2O + phenylacetyl-CoA(4-) <-> H(+) + CoA + phenylacetate | intracellular | 3.1.2.- | SACI_RS11075 | -
L-Phenylalanine:2-oxoglutarate aminotransferase | 2-oxoglutarate + L-phenylalanine <-> keto-phenylpyruvate + L-glutamate | intracellular | 2.6.1.1, 2.6.1.24, 2.6.1.42, 2.6.1.5, 2.6.1.57, 2.6.1.58, 2.6.1.60, 2.6.1.7, 2.6.1.9 | SACI_RS02200 or hisC or SACI_RS06835 or MetaCyc_GH9J_247_MONOMER or MetaCyc_GH9J_1406_MONOMER or MetaCyc_GH9J_1806_MONOMER | -
L-phenylalanine:NAD+ oxidoreductase (deaminating) | H2O + NAD(+) + L-phenylalanine <-> H(+) + NADH(2-) + NH4(+) + keto-phenylpyruvate | intracellular | 1.4.1.20, 1.4.1.9 | SACI_RS02200 or SACI_RS06835 or hisC | -
trans-cinnamate,NADH:oxygen oxidoreductase (2,3-hydroxylating) | H(+) + NADH(2-) + dioxygen + (2E)-3-phenylprop-2-enoate <-> (2E)-3-(cis-5,6-dihydroxycyclohexa-1,3-dien-1-yl)prop-2-enoate + NAD(+) | intracellular | 1.14.12.19 | SACI_RS09955 | -
3-phenylpropanoate,NADH:oxygen oxidoreductase (2,3-hydroxylating) | H(+) + NADH(2-) + 3-phenylpropionate + dioxygen <-> 3-(cis-5,6-dihydroxycyclohexa-1,3-dienyl)propanoate + NAD(+) | intracellular | 1.14.12.19 | SACI_RS09955 | -
(S)-3-hydroxyacyl-CoA:NAD+ oxidoreductase | H(+) + NADH(2-) + 3-oxoadipyl-CoA(5-) <-> 3-hydroxyadipyl-CoA + NAD(+) | intracellular | 1.1.1.157, 1.1.1.35 | SACI_RS05150 or MetaCyc_GH9J_1090_MONOMER or MetaCyc_GH9J_1594_MONOMER or MetaCyc_GH9J_2164_MONOMER | -
Phenylethylalcohol:NAD+ oxidoreductase | H(+) + NADH(2-) + phenylacetaldehyde <-> 2-phenylethanol + NAD(+) | intracellular | 1.1.1.1, 1.1.1.90 | MetaCyc_GH9J_549_MONOMER or MetaCyc_GH9J_897_MONOMER or MetaCyc_GH9J_1096_MONOMER or MetaCyc_GH9J_1371_MONOMER or MetaCyc_GH9J_1660_MONOMER or MetaCyc_GH9J_2017_MONOMER or MetaCyc_GH9J_2085_MONOMER or MetaCyc_GH9J_2104_MONOMER or MetaCyc_GH9J_2161_MONOMER or MetaCyc_GH9J_2180_MONOMER | -
acetaldehyde:NAD+ oxidoreductase (CoA-acetylating) | H(+) + NADH(2-) + acetyl-CoA(4-) <-> CoA + acetaldehyde + NAD(+) | intracellular | 1.2.1.10 | MetaCyc_GH9J_165_MONOMER or MetaCyc_GH9J_1080_MONOMER or MetaCyc_GH9J_1707_MONOMER or MetaCyc_GH9J_1905_MONOMER | -
Phenethylamine:oxygen oxidoreductase (deaminating) | H2O + dioxygen + phenylethylamine <-> NH4(+) + hydrogen peroxide + phenylacetaldehyde | intracellular | 1.4.3.21, 1.4.3.22, 1.4.3.4, 1.4.3.6 | SACI_RS10545 or MetaCyc_GH9J_2138_MONOMER | -
L-Phenylalanine:oxygen oxidoreductase (deaminating) | H2O + dioxygen + L-phenylalanine <-> NH4(+) + keto-phenylpyruvate + hydrogen peroxide | intracellular | 1.4.3.2 | SACI_RS02200 or SACI_RS06835 or hisC | -
L-phenylalanine:pyruvate aminotransferase | pyruvate + L-phenylalanine <-> keto-phenylpyruvate + L-alanine zwitterion | intracellular | 2.6.1.58 | SACI_RS02200 or SACI_RS06835 or hisC | -
Succinyl-CoA:acetyl-CoA C-acyltransferase | CoA + 3-oxoadipyl-CoA(5-) <-> acetyl-CoA(4-) + succinyl-CoA(5-) | intracellular | 2.3.1.-, 2.3.1.16, 2.3.1.174 | SACI_RS08255 | -
4-Coumarate:CoA ligase (AMP-forming) | diphosphate(3-) + AMP + 4-coumaroyl-CoA <-> CoA + ATP + trans-4-coumarate | intracellular | 6.2.1.12 | MetaCyc_GH9J_2163_MONOMER | -
L-phenylalanine carboxy-lyase (phenylethylamine-forming) | H(+) + L-phenylalanine <-> CO(2) + phenylethylamine | intracellular | 4.1.1.28, 4.1.1.53 | - | -